KBase model GCF_000964565.1: Amino sugar and nucleotide sugar metabolism
Organism: Yersinia ruckeri
15 reactions and 14 genes.
The model file names no subsystems; reactions are grouped by the subsystem or pathway that their identifiers have in BiGG, VMH, KEGG or MetaCyc, so a group may be only a fragment of its pathway.

1. N-Acetylneuraminate pyruvate-lyase (N-acetyl-D-mannosamine-forming) (rxn01322_c0), EC 2.7.1.59, 4.1.3.3, 4.2.1.66
   Neu5Ac <=> Pyruvate + N-Acetyl-D-mannosamine  (cytosol)
   Genes: UGYR_RS05385

2. ATP:N-acyl-D-mannosamine 6-phosphotransferase (rxn01951_c0), EC 2.7.1.60
   ATP + N-Acetyl-D-mannosamine <=> ADP + H+ + N-Acetylmannosamine 6-phosphate  (cytosol)
   Genes: UGYR_RS05375

3. N-Acetyl-D-glucosamine 6-phosphate 2-epimerase (rxn01506_c0), EC 5.1.3.9
   N-Acetyl-D-glucosamine 6-phosphate <=> N-Acetylmannosamine 6-phosphate  (cytosol)
   Genes: UGYR_RS05380

4. N-Acetyl-D-glucosamine-6-phosphate amidohydrolase (rxn01484_c0), EC 3.5.1.25
   H2O + N-Acetyl-D-glucosamine 6-phosphate <=> Acetate + D-Glucosamine phosphate  (cytosol)
   Genes: UGYR_RS15305

5. D-glucosamine-6-phosphate aminohydrolase (ketol isomerizing) (rxn00552_c0), EC 3.5.99.6
   H2O + D-Glucosamine phosphate => NH3 + D-fructose-6-phosphate  (cytosol)
   Genes: UGYR_RS15310

6. D-Glucosamine 1-phosphate 1,6-phosphomutase (rxn01485_c0), EC 5.4.2.10
   D-Glucosamine1-phosphate <=> D-Glucosamine phosphate  (cytosol)
   Genes: UGYR_RS12040

7. UDP-N-acetylmuramate:NADP+ oxidoreductase (rxn02285_c0), EC 1.1.1.158, 1.3.1.98
   NADP + UDP-MurNAc <=> NADPH + H+ + UDP-N-acetylglucosamine enolpyruvate  (cytosol)
   Genes: UGYR_RS08845

8. Phosphoenolpyruvate:UDP-N-acetyl-D-glucosamine 1-carboxyvinyl-transferase (rxn00461_c0), EC 2.5.1.7
   UDP-N-acetylglucosamine + Phosphoenolpyruvate <=> Phosphate + UDP-N-acetylglucosamine enolpyruvate  (cytosol)
   Genes: UGYR_RS08050

9. chitobiose N-acetylglucosaminohydrolase (rxn00016_c0), EC 3.2.1.52
   H2O + Chitobiose => 2 N-Acetyl-D-glucosamine  (cytosol)
   Genes: UGYR_RS15335

10. Acetyl-CoA:D-glucosamine-1-phosphate N-acetyltransferase (rxn03638_c0), EC 2.3.1.157
   Acetyl-CoA + D-Glucosamine1-phosphate => CoA + H+ + N-Acetyl-D-glucosamine1-phosphate  (cytosol)
   Genes: UGYR_RS10265

11. UTP:N-acetyl-alpha-D-glucosamine-1-phosphate uridylyltransferase (rxn00293_c0), EC 2.7.7.23
   UTP + N-Acetyl-D-glucosamine1-phosphate <=> PPi + UDP-N-acetylglucosamine  (cytosol)
   Genes: UGYR_RS10265

12. UDP-N-acetyl-D-glucosamine 2-epimerase (rxn00292_c0), EC 3.2.1.183, 5.1.3.14
   H2O + UDP-N-acetylglucosamine => UDP + N-Acetyl-D-mannosamine  (cytosol)
   Genes: UGYR_RS14785 and UGYR_RS09405

13. UDP-N-acetyl-D-glucosamine 4-epimerase (rxn00295_c0), EC 5.1.3.2, 5.1.3.7
   UDP-N-acetylglucosamine <=> UDP-N-acetyl-D-galactosamine  (cytosol)
   Genes: UGYR_RS15645 or UGYR_RS15645

14. UDP-N-acetyl-D-glucosamine 2-epimerase (rxn00297_c0), EC 5.1.3.14
   UDP-N-acetylglucosamine <=> UDP-N-acetyl-D-mannosamine  (cytosol)
   Genes: UGYR_RS14785 and UGYR_RS09405

15. UDP-N-acetyl-D-mannosamine:NAD+ 1-oxidoreductase (rxn02377_c0), EC 1.1.1.-, 1.1.1.336
   H2O + 2 NAD + UDP-N-acetyl-D-mannosamine <=> 2 NADH + 3 H+ + UDP-N-acetyl-D-mannosaminouronate  (cytosol)
   Genes: UGYR_RS09400